Tyrosine metabolism in Geobacter metallireducens (strain GS-15 / ATCC 53774 / DSM 7210)
Subsystem of Path2Models BMID000000140926, a genome-scale metabolic model of Geobacter metallireducens (strain GS-15 / ATCC 53774 / DSM 7210). It holds 11 reactions and 11 genes.
The model assigns no subsystems; reactions are grouped by the KEGG pathway of their KEGG reaction, so a group may be only a fragment of its pathway. Arrows are two-way because the pipeline did not curate directions.

reaction | equation | compartment | EC | gene rule | PMID
MNXR4910_i: Succinate-semialdehyde:NADP+ oxidoreductase | 2 H(+) + succinate(2-) + NADPH <-> 4-oxobutanoate + H2O + NADP(+) | intracellular | 1.2.1.16, 1.2.1.79 | Gmet_3395 or MetaCyc_GHNY_3443_MONOMER | -
MNXR4909_i: Succinate-semialdehyde:NAD+ oxidoreductase | 2 H(+) + NADH(2-) + succinate(2-) <-> 4-oxobutanoate + H2O + NAD(+) | intracellular | 1.2.1.16, 1.2.1.24 | Gmet_3395 | -
MNXR111_i: 3,4-dihydroxyphenylethyleneglycol:NAD+ oxidoreductase | 3,4-dihydroxyphenylethyleneglycol + NAD(+) <-> H(+) + NADH(2-) + 3,4-dihydroxymandelaldehyde | intracellular | 1.1.1.1 | Gmet_1046 or MetaCyc_GHNY_232_MONOMER or MetaCyc_GHNY_811_MONOMER or MetaCyc_GHNY_839_MONOMER or MetaCyc_GHNY_2189_MONOMER or MetaCyc_GHNY_2273_MONOMER | -
MNXR15629_i: 4-Hydroxyphenylethanol:NAD+ oxidoreductase | H(+) + NADH(2-) + (4-hydroxyphenyl)acetaldehyde <-> 2-(4-hydroxyphenyl)ethanol + NAD(+) | intracellular | 1.1.1.1, 1.1.1.90 | MetaCyc_GHNY_232_MONOMER or MetaCyc_GHNY_811_MONOMER or MetaCyc_GHNY_839_MONOMER or MetaCyc_GHNY_2189_MONOMER or MetaCyc_GHNY_2273_MONOMER | -
MNXR32524_i: L-tyrosine:2-oxoglutarate aminotransferase | 2-oxoglutarate + L-tyrosine zwitterion <-> 3-(4-hydroxyphenyl)pyruvate + L-glutamate | intracellular | 2.6.1.1, 2.6.1.5, 2.6.1.57, 2.6.1.9 | Gmet_0732 or Gmet_0385 | -
MNXR14134_i: L-Tyrosine:oxygen oxidoreductase (deaminating) | H(+) + H2O + dioxygen + L-tyrosine zwitterion <-> H(+) + NH4(+) + 3-(4-hydroxyphenyl)pyruvate + hydrogen peroxide | intracellular | 1.4.3.2 | Gmet_0385 or Gmet_0732 | -
MNXR18726_i: L-tyrosine:pyruvate aminotransferase | pyruvate + L-tyrosine zwitterion <-> 3-(4-hydroxyphenyl)pyruvate + L-alanine zwitterion | intracellular | 2.6.1.58 | Gmet_0385 or Gmet_0732 | -
MNXR120_i: 4-Hydroxyphenylpyruvate:oxygen oxidoreductase (hydroxylating,decarboxylating) | CO(2) + homogentisate <-> 3-(4-hydroxyphenyl)pyruvate + dioxygen | intracellular | 1.13.11.27 | - | -
MNXR2959_i: Homogentisate:oxygen 1,2-oxidoreductase (decyclizing) | H(+) + 4-maleylacetoacetate <-> homogentisate + dioxygen | intracellular | 1.13.11.5 | - | -
MNXR3379_i: 4-Maleylacetoacetate cis-trans-isomerase | 4-maleylacetoacetate <-> 4-fumarylacetoacetate(2-) | intracellular | 5.2.1.2 | - | -
MNXR2339_i: 4-fumarylacetoacetate fumarylhydrolase | H2O + 4-fumarylacetoacetate(2-) <-> H(+) + acetoacetate + fumarate(2-) | intracellular | 3.7.1.2 | MetaCyc_GHNY_2983_MONOMER | -